# De Novo Triacylglycerol Biosynthesis TG(14:0/16:0/18:3(6Z,9Z,12Z)) (SMP0085475, PW086494)

Organism: Caenorhabditis elegans
Category: Metabolite Pathway / Metabolic

## Description
A triglyceride (TG, triacylglycerol, TAG, or triacylglyceride) is an ester derived from glycerol and three fatty acids. Triglycerides are the main constituents of body fat in humans and other animals, as well as vegetable fat (Wikipedia). De novo biosynthesis of triglycerides is also known as the phosphatidic acid pathway. All membrane-localized enzymes are coloured dark green in the image. First, dihydroxyacetone phosphate (or glycerone phosphate) from glycolysis is used by the cytoplasmic enzyme glycerol-3-phosphate dehydrogenase [NAD(+)] to synthesize sn-glycerol 3-phosphate. Second, the mitochondrial outer membrane enzyme glycerol-3-phosphate acyltransferase esterifies an acyl-group to the sn-1 position of sn-glycerol 3-phosphate to form 1-acyl-sn-glycerol 3-phosphate (lysophosphatidic acid or LPA). The next three steps are localized to the endoplasmic reticulum membrane. The enzyme 1-acyl-sn-glycerol-3-phosphate acyltransferase converts LPA into phosphatidic acid (1,2-diacyl-sn-glycerol 3-phosphate) by esterifying an acyl-group to the sn-2 position of the glycerol backbone. Next, phosphatidate phosphatase catalyzes the conversion of phosphatidic acid into diacylglycerol. Last, the enzyme diacylglycerol O-acyltransferase synthesizes triacylglycerol from diacylglycerol and a fatty acyl-CoA.

## Proteins
Probable glycerol-3-phosphate dehydrogenase 2 (gpdh-2, P34517); O-acyltransferase (mboa-2, Q9NCE1); LiPIN (Mammalian lipodystrophy associated) homolog (lpin-1, Q9XXT5); Putative 1-acyl-sn-glycerol-3-phosphate acyltransferase acl-1 (acl-1, Q93841); Probable glycerol-3-phosphate acyltransferase, mitochondrial (acl-6, Q22949)

## Metabolites
Coenzyme A; DG(14:0/16:0/0:0); Dihydroxyacetone phosphate; Glycerol 3-phosphate; Hydrogen Ion; LPA(14:0/0:0); NAD; NADH; PA(14:0/16:0); Palmityl-CoA; Phosphate; TG(14:0/16:0/18:3(6Z,9Z,12Z)); Tetradecanoyl-CoA; Water; gamma-Linolenoyl-CoA

## Reactions and transport
1. NADH + Dihydroxyacetone phosphate + Hydrogen Ion => NAD + Glycerol 3-phosphate; enzyme: Glycerol-3-phosphate dehydrogenase [NAD(+)], cytoplasmic (gpdh-2)
2. Tetradecanoyl-CoA + Glycerol 3-phosphate => Coenzyme A + LPA(14:0/0:0); enzyme: Probable glycerol-3-phosphate acyltransferase, mitochondrial (acl-6)
3. Transport: LPA(14:0/0:0) [Mitochondrial Outer Membrane] => LPA(14:0/0:0) [Endoplasmic Reticulum Membrane]
4. Palmityl-CoA + LPA(14:0/0:0) => Coenzyme A + PA(14:0/16:0); enzyme: Putative 1-acyl-sn-glycerol-3-phosphate acyltransferase acl-1 (acl-1)
5. Water + PA(14:0/16:0) => DG(14:0/16:0/0:0) + Phosphate; enzyme: LiPIN (Mammalian lipodystrophy associated) homolog (lpin-1)
6. DG(14:0/16:0/0:0) + gamma-Linolenoyl-CoA => Coenzyme A + TG(14:0/16:0/18:3(6Z,9Z,12Z)); enzyme: O-acyltransferase (mboa-2)

## Linked pathways
Glycolysis via Dihydroxyacetone phosphate

## References
PMID 8944226, PMID 28978773, PMID 26121959, PMID 7906398, PMID 9851916, PMID 11171173